Path2Models BMID000000140210: Amino sugar and nucleotide sugar metabolism
Organism: Streptomyces scabies (strain 87.22)
41 reactions and 81 genes.
The model assigns no subsystems; reactions are grouped by the KEGG pathway of their KEGG reaction, so a group may be only a fragment of its pathway. Arrows are two-way because the pipeline did not curate directions.

1. UDP-glucose 4-epimerase (MNXR55998_i), EC 5.1.3.2
   UDP-D-glucose(2-) ⇌ UDP-alpha-D-galactose  (intracellular)
   Genes: SCAB_10181 or SCAB_13081 or SCAB_21461 or SCAB_39151 or SCAB_4021 or SCAB_54001 or SCAB_55541 or MetaCyc_GJ76_5272_MONOMER or MetaCyc_GJ76_5424_MONOMER
   KEGG R00291

2. UDP-glucose:alpha-D-galactose-1-phosphate uridylyltransferase (MNXR56013_i), EC 2.7.7.12
   alpha-D-galactose 1-phosphate(2-) + UDP-D-glucose(2-) ⇌ alpha-D-glucose 1-phosphate(2-) + UDP-alpha-D-galactose  (intracellular)
   Genes: SCAB_53991 or MetaCyc_GJ76_5271_MONOMER
   KEGG R00955

3. alpha-D-Glucose 1-phosphate 1,6-phosphomutase (MNXR34277_i), EC 5.4.2.10, 5.4.2.2, 5.4.2.5, 5.4.2.6, 5.4.2.8
   alpha-D-glucose 6-phosphate(2-) ⇌ alpha-D-glucose 1-phosphate(2-)  (intracellular)
   Genes: SCAB_6461 or MetaCyc_GJ76_610_MONOMER
   KEGG R00959

4. UTP:alpha-D-glucose-1-phosphate uridylyltransferase (MNXR37123_i), EC 2.7.7.9
   H(+) + diphosphate(3-) + UDP-D-glucose(2-) ⇌ H(+) + UTP (3-) + alpha-D-glucose 1-phosphate(2-)  (intracellular)
   Genes: SCAB_53131 or SCAB_86331 or MetaCyc_GJ76_5182_MONOMER or MetaCyc_GJ76_8449_MONOMER
   KEGG R00289

5. CTP:alpha-D-glucose-1-phosphate cytidylyltransferase (MNXR33817_i), EC 2.7.7.33
   H(+) + diphosphate(3-) + CDP-D-glucose(2-) ⇌ H(+) + CTP(3-) + alpha-D-glucose 1-phosphate(2-)  (intracellular)
   Genes: SCAB_23461
   KEGG R00956

6. ATP:alpha-D-glucose-1-phosphate adenylyltransferase (MNXR33815_i), EC 2.7.7.27
   H(+) + ATP + alpha-D-glucose 1-phosphate(2-) ⇌ diphosphate(3-) + ADP-D-glucose  (intracellular)
   Genes: SCAB_11761 or MetaCyc_GJ76_1117_MONOMER
   KEGG R00948

7. GTP:alpha-D-mannose-1-phosphate guanylyltransferase (MNXR3412_i), EC 2.7.7.13
   H(+) + GTP + alpha-D-mannose 1-phosphate(2-) ⇌ diphosphate(3-) + GDP-alpha-D-mannose  (intracellular)
   Genes: SCAB_55031 or SCAB_76231
   KEGG R00885

8. GDP-D-mannose:NAD+ 6-oxidoreductase (MNXR6837_i), EC 1.1.1.132
   H2O + 2 NAD(+) + GDP-alpha-D-mannose ⇌ 3 H(+) + 2 NADH(2-) + GDP-D-mannuronate  (intracellular)
   Genes: SCAB_23351 or MetaCyc_GJ76_3909_MONOMER
   KEGG R00880

9. UDP-glucose:NAD+ 6-oxidoreductase (MNXR24865_i), EC 1.1.1.22
   H2O + UDP-D-glucose(2-) + 2 NAD(+) ⇌ 3 H(+) + 2 NADH(2-) + UDP-alpha-D-glucuronate(3-)  (intracellular)
   Genes: SCAB_40291 or SCAB_54911 or MetaCyc_GJ76_2230_MONOMER or MetaCyc_GJ76_3909_MONOMER or MetaCyc_GJ76_5360_MONOMER
   KEGG R00286

10. UDP-N-acetylmuramate:NADP+ oxidoreductase (MNXR56251_i), EC 1.1.1.158
   H(+) + NADH(2-) + UDP-N-acetyl-3-O-(1-carboxylatovinyl)-alpha-D-glucosamine ⇌ UDP-N-acetyl-alpha-D-muramate + NAD(+)  (intracellular)
   Genes: SCAB_37291
   KEGG R03191

11. UDP-N-acetylmuramate:NADP+ oxidoreductase (MNXR55988_i), EC 1.1.1.158
   H(+) + UDP-N-acetyl-3-O-(1-carboxylatovinyl)-alpha-D-glucosamine + NADPH ⇌ NADP(+) + UDP-N-acetyl-alpha-D-muramate  (intracellular)
   Genes: SCAB_37291 or MetaCyc_GJ76_3613_MONOMER
   KEGG R03192

12. GDP:D-mannose-1-phosphate guanylyltransferase (MNXR55693_i), EC 2.7.7.22
   H(+) + GDP-alpha-D-mannose + phosphate ⇌ H(+) + GDP(2-) + alpha-D-mannose 1-phosphate(2-)  (intracellular)
   Genes: SCAB_55031 or SCAB_76231
   KEGG R00883

13. D-mannose 6-phosphate 1,6-phosphomutase (MNXR4351_i), EC 5.4.2.8
   alpha-D-mannose 1-phosphate(2-) ⇌ D-mannopyranose 6-phosphate(2-)  (intracellular)
   Genes: SCAB_34691 or SCAB_55131 or SCAB_76231 or MetaCyc_GJ76_3359_MONOMER or MetaCyc_GJ76_5381_MONOMER
   KEGG R01818

14. D-mannose-6-phosphate aldose-ketose-isomerase (MNXR35641_i), EC 5.3.1.8
   beta-D-fructofuranose 6-phosphate(2-) ⇌ D-mannopyranose 6-phosphate(2-)  (intracellular)
   Genes: SCAB_55161 or MetaCyc_GJ76_5384_MONOMER
   KEGG R00772, R01819

15. UTP:N-acetyl-alpha-D-glucosamine-1-phosphate uridylyltransferase (MNXR5200_i), EC 2.7.7.23
   H(+) + diphosphate(3-) + UDP-N-acetyl-alpha-D-glucosamine(2-) ⇌ H(+) + UTP (3-) + N-acetyl-alpha-D-glucosamine 1-phosphate(2-)  (intracellular)
   Genes: SCAB_54171 or MetaCyc_GJ76_5288_MONOMER
   KEGG R00416

16. Acetyl-CoA:D-glucosamine-1-phosphate N-acetyltransferase (MNXR2417_i), EC 2.3.1.157
   H(+) + CoA + N-acetyl-alpha-D-glucosamine 1-phosphate(2-) ⇌ acetyl-CoA(4-) + alpha-D-glucosamine 1-phosphate(1-)  (intracellular)
   Genes: SCAB_54171 or MetaCyc_GJ76_5288_MONOMER
   KEGG R05332

17. acetyl-CoA:D-glucosamine-6-phosphate N-acetyltransferase (MNXR375_i), EC 2.3.1.4
   H(+) + CoA + N-acetyl-D-glucosamine 6-phosphate ⇌ acetyl-CoA(4-) + 2-ammonio-2-deoxy-D-glucopyranose 6-phosphate(1-)  (intracellular)
   Genes: SCAB_50331
   KEGG R02058

18. L-glutamine:D-fructose-6-phosphate isomerase (deaminating) (MNXR37162_i), EC 2.6.1.16
   L-glutamine zwitterion + beta-D-fructofuranose 6-phosphate(2-) ⇌ 2-ammonio-2-deoxy-D-glucopyranose 6-phosphate(1-) + L-glutamate  (intracellular)
   Genes: SCAB_36551 or SCAB_57861 or SCAB_17741 or SCAB_30151 or MetaCyc_GJ76_2914_MONOMER or MetaCyc_GJ76_3539_MONOMER or MetaCyc_GJ76_5659_MONOMER
   KEGG R00768

19. D-glucosamine-6-phosphate aminohydrolase (ketol isomerizing) (MNXR37125_i), EC 3.5.99.6
   H2O + 2-ammonio-2-deoxy-D-glucopyranose 6-phosphate(1-) ⇌ NH4(+) + beta-D-fructofuranose 6-phosphate(2-)  (intracellular)
   Genes: SCAB_30151 or SCAB_17741 or SCAB_36551 or SCAB_57861 or MetaCyc_GJ76_2914_MONOMER
   KEGG R00765

20. alpha-D-Glucose 6-phosphate ketol-isomerase (MNXR35757_i), EC 5.3.1.9
   beta-D-fructofuranose 6-phosphate(2-) ⇌ alpha-D-glucose 6-phosphate(2-)  (intracellular)
   Genes: SCAB_69751 or MetaCyc_GJ76_6829_MONOMER
   KEGG R02740

21. Protein-N(pai)-phosphohistidine:sugar N(pai)-phosphotransferase (MNXR15133_i), EC 2.7.1.69
   2 H(+) + alpha-D-glucose 6-phosphate(2-) + Protein histidine ⇌ D-glucopyranose + Protein N(pi)-phospho-L-histidine  (intracellular)
   Genes: SCAB_76211
   KEGG R02738

22. Protein-N(pai)-phosphohistidine:sugar N(pai)-phosphotransferase (MNXR18215_i), EC 2.7.1.69
   2 H(+) + N-acetyl-beta-muramate 6-phosphate + Protein histidine ⇌ N-acetylmuramate + Protein N(pi)-phospho-L-histidine  (intracellular)
   Genes: SCAB_76211
   KEGG R08559

23. Protein-N(pai)-phosphohistidine:sugar N(pai)-phosphotransferase (MNXR15961_i), EC 2.7.1.69
   2 H(+) + N-acetyl-D-glucosamine 6-phosphate + Protein histidine ⇌ N-acetyl-D-glucosamine + Protein N(pi)-phospho-L-histidine  (intracellular)
   Genes: SCAB_56581 or SCAB_56721
   KEGG R05199

24. chitobiose N-acetylglucosaminohydrolase (MNXR5635_i), EC 3.2.1.52
   N,N'-diacetylchitobiose + H2O ⇌ 2 N-acetyl-D-glucosamine  (intracellular)
   Genes: SCAB_30161 or SCAB_35251 or SCAB_56011 or SCAB_57911 or SCAB_58271 or MetaCyc_GJ76_5663_MONOMER
   KEGG R00022, R06141

25. D-Mannitol:NAD+ 2-oxidoreductase (MNXR35573_i), EC 3.2.1.14
   H2O + chitin ⇌ N-acetyl-D-glucosamine + chitin  (intracellular)
   Genes: SCAB_28731 or SCAB_75761
   KEGG R01206, R06081

26. [1,4-(N-Acetyl-beta-D-glucosaminyl)]n glycanohydrolase (MNXR35709_i), EC 3.2.1.14
   H2O + chitin ⇌ N-acetyl-D-glucosaminide + chitin  (intracellular)
   Genes: SCAB_28731 or SCAB_75761
   KEGG R02334, R06082

27. Chitin amidohydrolase (MNXR35708_i), EC 3.5.1.41
   H2O + chitin ⇌ acetate + chitosan  (intracellular)
   Genes: MetaCyc_GJ76_3516_MONOMER or MetaCyc_GJ76_3517_MONOMER
   KEGG R02333

28. N-Acetyl-D-glucosamine-6-phosphate amidohydrolase (MNXR542_i), EC 3.5.1.25
   H2O + N-acetyl-D-glucosamine 6-phosphate ⇌ acetate + 2-ammonio-2-deoxy-D-glucopyranose 6-phosphate(1-)  (intracellular)
   Genes: SCAB_50331 or MetaCyc_GJ76_4912_MONOMER
   KEGG R02059

29. D-Glucosamine 1-phosphate 1,6-phosphomutase (MNXR4183_i), EC 5.4.2.10, 5.4.2.2
   alpha-D-glucosamine 1-phosphate(1-) ⇌ 2-ammonio-2-deoxy-D-glucopyranose 6-phosphate(1-)  (intracellular)
   Genes: SCAB_36611 or MetaCyc_GJ76_3545_MONOMER
   KEGG R02060

30. ATP:alpha-D-glucose 6-phosphotransferase (MNXR14890_i), EC 2.7.1.1, 2.7.1.2
   H(+) + alpha-D-glucose 6-phosphate(2-) + ADP ⇌ ATP + alpha-D-glucose  (intracellular)
   Genes: SCAB_18211 or SCAB_50341 or SCAB_67551 or SCAB_82741 or SCAB_33461
   KEGG R01786

31. Polyphosphate:D-glucose 6-phosphotransferase (MNXR14977_i), EC 2.7.1.63
   an oligophosphate + alpha-D-glucose ⇌ an oligophosphate + alpha-D-glucose 6-phosphate(2-)  (intracellular)
   Genes: SCAB_33461 or SCAB_18211 or SCAB_50341 or SCAB_67551 or SCAB_82741
   KEGG R02189

32. ATP:D-fructose 6-phosphotransferase (MNXR35952_i), EC 2.7.1.1, 2.7.1.4
   H(+) + ADP + beta-D-fructofuranose 6-phosphate(2-) ⇌ beta-D-fructofuranose + ATP  (intracellular)
   Genes: SCAB_5361 or SCAB_69581
   KEGG R00760, R00867

33. UTP:alpha-D-galactose-1-phosphate uridylyltransferase (MNXR55540_i), EC 2.7.7.10
   H(+) + diphosphate(3-) + UDP-alpha-D-galactose ⇌ H(+) + UTP (3-) + alpha-D-galactose 1-phosphate(2-)  (intracellular)
   Genes: SCAB_53991 or MetaCyc_GJ76_5271_MONOMER
   KEGG R00502

34. ATP:D-galactose 1-phosphotransferase (MNXR32659_i), EC 2.7.1.6
   H(+) + alpha-D-galactose 1-phosphate(2-) + ADP ⇌ ATP + D-galactopyranose  (intracellular)
   Genes: SCAB_54011
   KEGG R01092

35. Phosphoenolpyruvate:UDP-N-acetyl-D-glucosamine 1-carboxyvinyl-transferase (MNXR55980_i), EC 2.5.1.7
   UDP-N-acetyl-alpha-D-glucosamine(2-) + phosphoenolpyruvate ⇌ UDP-N-acetyl-3-O-(1-carboxylatovinyl)-alpha-D-glucosamine + phosphate  (intracellular)
   Genes: SCAB_21131 or SCAB_55951 or MetaCyc_GJ76_2008_MONOMER or MetaCyc_GJ76_5463_MONOMER
   KEGG R00660

36. N-acetylmuramate 6-phosphate hydro-lyase (N-acetyl-D-glucosamine 6-phosphate forming) (MNXR393_i), EC 4.2.1.126
   (R)-lactate + N-acetyl-D-glucosamine 6-phosphate ⇌ N-acetyl-beta-muramate 6-phosphate + H2O  (intracellular)
   Genes: SCAB_50591
   KEGG R08555

37. phosphoenolpyruvate:N-acetyl-D-mannosamine-6-phosphate C-(1-carboxyvinyl)transferase (phosphate-hydrolysing, 2-carboxy-2-oxoethyl-forming) (MNXR54955_i), EC 2.5.1.56, 2.5.1.57
   N-acetyl-D-mannosamine-6-phosphate + H2O + phosphoenolpyruvate ⇌ N-acetylneuraminate-9-phosphate + phosphate  (intracellular)
   Genes: SCAB_35021
   KEGG R04435

38. UDP-N-acetyl-D-glucosamine 2-epimerase (MNXR55977_i), EC 3.2.1.-, 3.2.1.183, 5.1.3.14
   H2O + UDP-N-acetyl-alpha-D-glucosamine(2-) ⇌ H(+) + UDP + N-acetyl-alpha-D-mannosamine  (intracellular)
   KEGG R00414

39. phosphoenolpyruvate:N-acetyl-D-mannosamine C-(1-carboxyvinyl)transferase (phosphate-hydrolysing, 2-carboxy-2-oxoethyl-forming) (MNXR59284_i), EC 2.5.1.56, 4.1.3.19
   H2O + N-acetyl-alpha-D-mannosamine + phosphoenolpyruvate ⇌ N-acetylneuraminate + phosphate  (intracellular)
   Genes: SCAB_35021
   KEGG R01804

40. D-xylose xylohydrolase (MNXR14817_i), EC 3.2.1.37
   H2O + 1,4-beta-D-Xylan ⇌ D-xylose + 1,4-beta-D-Xylan  (intracellular)
   Genes: SCAB_18741 or SCAB_77411
   KEGG R01433, R06203

41. alpha-L-arabinan arabinofuranohydrolase (MNXR14886_i), EC 3.2.1.55
   H2O + Arabinan ⇌ L-arabinopyranose + Arabinan  (intracellular)
   Genes: SCAB_63781
   KEGG R01762